Arginine and proline metabolism in Brevibacterium mcbrellneri ATCC 49030
Subsystem of 585530.3 (emmamglass/ProbioticsAndWomensHealth), a genome-scale metabolic model of Brevibacterium mcbrellneri ATCC 49030. It holds 27 reactions and 32 genes.
The model file names no subsystems; reactions are grouped by the subsystem or pathway that their identifiers have in BiGG, VMH, KEGG or MetaCyc, so a group may be only a fragment of its pathway.
Identifiers like sfa:Sfla_2548 are KEGG genes, often of other species, which seem to stand in for this genome's matching genes.

- Creatinine + H2O + H+ ⇌ N-Methylhydantoin + NH3 in the cytosol. Creatinine iminohydrolase (EC 3.5.4.1, 3.5.4.21), encoded by sfa:Sfla_2548.
- 2 H2O + ATP + N-Methylhydantoin → N-Carbamoylsarcosine + ADP + Phosphate + 2 H+ in the cytosol. N-Methylimidazolidine-2,4-dione amidohydrolase (ATP-hydrolysing) (EC 3.5.2.14), encoded by halg:HUG10_09535 or rrs:RoseRS_2092 or hac:Hac_0951.
- 2-Oxo-5-guanidinopentanoate + H+ → 4-Guanidinobutanal + CO2 in the cytosol. 2-oxo-5-Guanidinopentanoate carboxy-lyase (EC 4.1.1.-, 4.1.1.75), encoded by leu:Leucomu_03870.
- L-Proline + NADP ⇌ 1-Pyrroline-5-carboxylate + NADPH + 2 H+ in the cytosol. 1-pyrroline-5-carboxylate reductase (EC 1.5.1.2), encoded by bri:FDF13_00815.
- NAD + L-Proline ⇌ NADH + 2 H+ + 1-Pyrroline-5-carboxylate in the cytosol. 1-pyrroline-5-carboxylate reductase (EC 1.5.1.2), encoded by bri:FDF13_00815.
- trans-4-Hydroxy-L-proline + NAD ⇌ 3-Hydroxy-L-1-pyrroline-5-carboxylate + NADH + 2 H+ in the cytosol. HPROa (EC 1.5.1.2), encoded by bri:FDF13_00815.
- NADP + trans-4-Hydroxy-L-proline ⇌ NADPH + 2 H+ + 3-Hydroxy-L-1-pyrroline-5-carboxylate in the cytosol. L-hydroxyproline dehydrogenase (NADP) (EC 1.5.1.2), encoded by bri:FDF13_00815.
- NAD + L-Proline ⇌ 1-Pyrroline-2-carboxylate + NADH + H+ in the cytosol. L-proline:NAD+ 2-oxidoreductase (EC 1.5.1.1), encoded by leb:G7066_05135.
- NADP + L-Proline ⇌ NADPH + H+ + 1-Pyrroline-2-carboxylate in the cytosol. L-proline:NADP+ 2-oxidoreductase (EC 1.5.1.1, 1.5.1.21), encoded by leb:G7066_05135.
- L-Proline → D-Proline in the cytosol. Proline Racemase (EC 5.1.1.4), encoded by apra:G3A50_21160.
- 4-Guanidinobutanamide + H2O → 4-Guanidinobutanoate + NH3 in the cytosol. 4-Guanidinobutanamide amidohydrolase (EC 3.5.1.4), encoded by lagg:B0E33_10030 or blut:EW640_12875.
- 4-Hydroxy-L-glutamate + NADH + 2 H+ ⇌ L-4-Hydroxyglutamatesemialdehyde + H2O + NAD in the cytosol. L-erythro-4-Hydroxyglutamate:NAD+ oxidoreductase (EC 1.5.1.12, 1.5.99.8), encoded by bri:FDF13_01575.
- (2S,4R)-2-amino-4-hydroxypentanedioate + 2-Oxoglutarate ⇌ (2R)-2-hydroxy-4-oxopentanedioate + L-Glutamate in the cytosol. L-erythro-4-Hydroxyglutamate:2-oxoglutarate aminotransferase (EC 2.6.1.1, 2.6.1.23), encoded by frp:AX769_14230 or leif:HF024_03545.
- H2O + NAD + L-Glutamate5-semialdehyde ⇌ NADH + L-Glutamate + 2 H+ in the cytosol. L-Glutamate 5-semialdehyde:NAD+ oxidoreductase (EC 1.2.1.88, 1.5.1.12), encoded by bri:FDF13_01575.
- N-Acetylornithine + L-Glutamate ⇌ Ornithine + N-Acetyl-L-glutamate in the cytosol. 2-N-acetyl-L-ornithine:L-glutamate N-acetyltransferase (EC 2.3.1.35), encoded by blin:BLSMQ_2423.
- Ornithine + Carbamoylphosphate → Phosphate + H+ + Citrulline in the cytosol. Carbamoyl-phosphate:L-ornithine carbamoyltransferase (EC 2.1.3.3), encoded by bri:FDF13_13205.
- ATP + N-Acetyl-L-glutamate ⇌ n-acetylglutamyl-phosphate + ADP in the cytosol. ACETYLGLUTKIN-RXN (EC 2.7.2.8), encoded by bri:FDF13_13215.
- NADPH + H+ + n-acetylglutamyl-phosphate ⇌ NADP + Phosphate + 2-Acetamido-5-oxopentanoate in the cytosol. N-Acetyl-G-Glutamyl-Phosphate Reductase, Irreversible, Mitochondrial (EC 1.2.1.38), encoded by bri:FDF13_13225.
- 2-Oxoglutarate + N-Acetylornithine ⇌ 2-Acetamido-5-oxopentanoate + L-Glutamate in the cytosol. 2-N-acetyl-L-ornithine:2-oxoglutarate 5-aminotransferase (EC 2.6.1.11), encoded by bri:FDF13_13210.
- Acetyl-CoA + L-Glutamate → CoA + H+ + N-Acetyl-L-glutamate in the cytosol. Amino-Acid N-Acetyltransferase (EC 2.3.1.1), encoded by blin:BLSMQ_2423 or msed:E3O41_12190 or ssm:Spirs_0662 or blut:EW640_13835 or sals:SLNWT_2183.
- ATP + L-Glutamate ⇌ ADP + L-Glutamyl 5-phosphate in the cytosol. ATP-L-glutamate 5-phosphotransferase (EC 2.7.2.11), encoded by blut:EW640_04440.
- L-Glutamyl 5-phosphate + NADPH + H+ → L-Glutamate5-semialdehyde + NADP + Phosphate in the cytosol. Glutamate-5-Semialdehyde Dehydrogenase, Glyoxysome (EC 1.2.1.41), encoded by bri:FDF13_09715.
- N4-Acetylaminobutanal + H2O + NAD ⇌ 4-Acetamidobutanoate + NADH + 2 H+ in the cytosol. N4-Acetylaminobutanal:NAD+ oxidoreductase (EC 1.2.1.3), encoded by bly:A2T55_03695 or bly:A2T55_14780 or vbo:CKY39_11215.
- 4-Aminobutanal + H2O + NADP ⇌ GABA + NADPH + 2 H+ in the cytosol. 4-Aminobutyraldehyde:NAD+ oxidoreductase (EC 1.2.1.3), encoded by bly:A2T55_03695 or bly:A2T55_14780 or vbo:CKY39_11215.
- H2O + NAD + 4-Aminobutanal ⇌ NADH + 2 H+ + GABA in the cytosol. 1-pyrroline dehydrogenase (EC 1.2.1.-, 1.2.1.19, 1.2.1.3), encoded by bly:A2T55_03695 or bly:A2T55_14780 or vbo:CKY39_11215.
- Agmatine + H2O → Urea + Putrescine in the cytosol. Agmatinase (EC 3.5.3.11), encoded by blut:EW640_06610.
- Acetyl-CoA + Putrescine → N-Acetylputrescine + CoA + H+ in the cytosol. Acetyl-Coa:Putrescine N-Acetyltransferase (EC 2.3.1.57), encoded by ddd:Dda3937_01793 or nac:AQV86_03820 or afq:AFA_05270 or frn:F1C15_07020.

Genes: sfa:Sfla_2548, halg:HUG10_09535, rrs:RoseRS_2092, hac:Hac_0951, leu:Leucomu_03870, bri:FDF13_00815, leb:G7066_05135, apra:G3A50_21160, lagg:B0E33_10030, blut:EW640_12875, bri:FDF13_09715, bri:FDF13_01575, blin:BLSMQ_2423, msed:E3O41_12190, ssm:Spirs_0662, blut:EW640_13835, sals:SLNWT_2183, bri:FDF13_13215, frp:AX769_14230, leif:HF024_03545, bly:A2T55_03695, bly:A2T55_14780, vbo:CKY39_11215, ddd:Dda3937_01793, nac:AQV86_03820, afq:AFA_05270, frn:F1C15_07020, bri:FDF13_13210, blut:EW640_06610, blut:EW640_04440, bri:FDF13_13225, bri:FDF13_13205